AGORA2 Enterococcus faecium E1162: Thiamine metabolism
Organism: Enterococcus faecium E1162
7 reactions and 13 genes.

1. tRNA uracil 4-sulfurtransferase
   Adenylyl-[ThiS protein] + S-sulfanylcysteine-[IscS protein] + Nicotinamide adenine dinucleotide phosphate - reduced <-> AMP + HS-[IscS protein] + Nicotinamide adenine dinucleotide phosphate + Thiocarboxy-[ThiS protein]  (cytosol)
   Genes: 535206.4.405_15.peg

2. thiazole phosphate synthesis
   ATP + L-cysteine + 1-deoxy-D-xylulose 5-phosphate + L-tyrosine -> 4-Hydroxy-benzyl alcohol + 4-Methyl-5-(2-phosphoethyl)-thiazole + L-alanine + AMP + Carbon dioxide + Water + proton + Diphosphate  (cytosol)
   Genes: unknown genes and (E6A31_RS02475 [WP_002287683.1] or E6A31_RS02355 [WP_002295158.1] or EFME1162_RS11690 or EFME1162_RS19770 or E6A31_RS02360 [WP_002286736.1]) and unknown genes

3. Thiamin Pyrophosphokinase (Ec 2.7.6.2)
   ATP + Thiamin -> AMP + proton + Thiamine diphosphate  (cytosol)
   Genes: EFME1162_RS20640

4. thiaminase, EC 3.5.99.2
   Water + Thiamin -> 4-Amino-5-hydroxymethyl-2-methylpyrimidine + 4-Methyl-5-(2-hydroxyethyl)-thiazole + proton  (cytosol)
   Genes: EFME1162_RS18250 or nagB [WP_002287787.1]

5. hydroxymethylpyrimidine kinase (ATP), EC 2.7.1.49
   4-Amino-5-hydroxymethyl-2-methylpyrimidine + ATP -> 4-Amino-2-methyl-5-phosphomethylpyrimidine + ADP + proton  (cytosol)
   Genes: EFME1162_RS19080

6. phosphomethylpyrimidine kinase, EC 2.7.4.7
   4-Amino-2-methyl-5-phosphomethylpyrimidine + ATP -> 2-Methyl-4-amino-5-hydroxymethylpyrimidine diphosphate + ADP  (cytosol)
   Genes: 535206.4.1873_18.peg

7. thiamine-phosphate kinase, EC 2.7.4.16
   ATP + Thiamin monophosphate -> ADP + Thiamine diphosphate  (cytosol)
   Genes: EFME1162_RS14265 or E6A31_RS01105 [WP_002288233.1]